Fatty acid activation in an organism or community that the file does not name
Subsystem of SRR9206254.asm1 (Gibbons-Lab/2021_microbiome_course_data), a genome-scale metabolic model of an organism or community that the file does not name. It holds 7 reactions and 7 genes.
The model file names no subsystems; reactions are grouped by the subsystem or pathway that their identifiers have in BiGG, VMH, KEGG or MetaCyc, so a group may be only a fragment of its pathway.

1. Fatty acid  CoA ligase  hexadecanoate (FACOAL160), EC 6.2.1.3
   ATP + CoA + Hexadecanoate (n-C16:0) => AMP + Palmitoyl-CoA (n-C16:0CoA) + Diphosphate  (cytosol)
   Genes: k141_116_20 or k141_129_5 or k141_533_20 or k141_533_97 or k141_627_67 or k141_910_128 or k141_987_126

2. Fatty acid  CoA ligase  hexadecenoate (FACOAL161)
   ATP + CoA + Hexadecenoate (n-C16:1) => AMP + Hexadecenoyl-CoA (n-C16:1CoA) + Diphosphate  (cytosol)
   Genes: k141_116_20 or k141_533_20 or k141_533_97 or k141_627_67 or k141_910_128 or k141_987_126

3. Fatty acid  CoA ligase  octadecanoate (FACOAL180), EC 6.2.1.3
   ATP + CoA + Octadecanoate (n-C18:0) => AMP + Diphosphate + Stearoyl-CoA (n-C18:0CoA)  (cytosol)
   Genes: k141_116_20 or k141_533_20 or k141_533_97 or k141_627_67 or k141_910_128 or k141_987_126

4. Fatty acid  CoA ligase  octadecenoate (FACOAL181)
   ATP + CoA + Octadecenoate (n-C18:1) => AMP + Octadecenoyl-CoA (n-C18:1CoA) + Diphosphate  (cytosol)
   Genes: k141_116_20 or k141_533_20 or k141_533_97 or k141_627_67 or k141_910_128 or k141_987_126

5. Fatty-acid--CoA ligase (FACOAL1812)
   ATP + CoA + Vaccenic acid => AMP + Diphosphate + Vaccenyl coenzyme A  (cytosol)
   Genes: k141_533_20 or k141_627_67 or k141_987_126

6. Linoleic acid:CoA ligase (AMP-forming) (FACOAL1821), EC 6.2.1.3
   ATP + CoA + Linoleic acid (all cis C18:2) n-6 => AMP + Linoleic coenzyme A + Diphosphate  (cytosol)
   Genes: k141_116_20 or k141_533_20 or k141_533_97 or k141_627_67 or k141_910_128 or k141_987_126

7. Fatty-acid--CoA ligase (octanoate) (FACOAL80), EC 6.2.1.3
   ATP + CoA + Octanoate (n-C8:0) => AMP + Octanoyl-CoA (n-C8:0CoA) + Diphosphate  (cytosol)
   Genes: k141_116_20 or k141_533_20 or k141_533_97 or k141_627_67 or k141_910_128 or k141_987_126